One subsystem of MODELRICHARDS 2016 (fcentler/microbialSim), a genome-scale metabolic model of an organism or community that the file does not name: 3 reactions and 3 genes.

- H+ + ALCTT => CO2 + ACTN in the cytosol. 2-Acetolactate carboxy-lyase (EC 4.1.1.5), encoded by MMP0613.
- 2-Hydroxyethyl-ThPP + 2-Oxobutyrate <=> 2-Aceto-2-hydroxybutanoate + TPP in the cytosol. (S)-2-Aceto-2-hydroxybutanoate pyruvate-lyase (carboxylating) (EC 2.2.1.6), encoded by MMP0651 and MMP0650.
- ALCTT + TPP <=> Pyruvate + 2-Hydroxyethyl-ThPP in the cytosol. 2-Acetolactate pyruvate-lyase (carboxylating) (EC 2.2.1.6), encoded by MMP0651 and MMP0650.

Subsystem: Acetoin, Butanediol Metabolism